iEZ481_Glc (JuBiotech/Supplement_to_Heinzel_et_al._MaxEnt_2024): Threonine and Lysine Metabolism
Organism: an organism or community that the file does not name
13 reactions and 13 genes.

1. lysC
   atp + asp-L → adp + 4pasp  (cytoplasm)
   Genes: lysC

2. asd
   nadph + 4pasp → 2 h + pi + nadp + aspsa  (cytoplasm)
   Genes: asd

3. dapA
   pyr + aspsa → 2 h2o + 23dhdp  (cytoplasm)
   Genes: dapA

4. dapB
   h + nadph + 23dhdp → nadp + thdp  (cytoplasm)
   Genes: dapB

5. dapD
   h2o + succoa + thdp → coa + sl2a6o  (cytoplasm)
   Genes: dapD

6. dapC
   glu-L + sl2a6o ⇌ akg + sl26da  (cytoplasm)
   Genes: dapC

7. dapE
   h2o + sl26da → suc + 26dap-LL  (cytoplasm)
   Genes: dapE

8. dapF
   26dap-LL → 26dap-M  (cytoplasm)
   Genes: dapF

9. lysA
   26dap-M → co2 + lys-L  (cytoplasm)
   Genes: lysA

10. ddh
   h + nadph + nh3 + thdp → nadp + 26dap-M  (cytoplasm)
   Genes: ddh

11. hom
   h + nadph + aspsa → nadp + hom-L  (cytoplasm)
   Genes: hom

12. thrB
   atp + hom-L → adp + phom  (cytoplasm)
   Genes: thrB

13. thrC
   h2o + phom → 3 h + pi + thr-L  (cytoplasm)
   Genes: thrC

Genes: lysC, asd, dapA, dapB, dapD, dapC, dapE, dapF, ddh, lysA, thrB, thrC, hom